One subsystem of Streptococcus thermophilus CNRZ1066 SEED model (ModelSEED/ProjectNotebooks), a genome-scale metabolic model of Streptococcus thermophilus CNRZ1066: 3 reactions and 2 genes.

1. UTP:alpha-D-glucose-1-phosphate uridylyltransferase, EC 2.7.7.9
   UTP + Glucose-1-phosphate <=> PPi + UDP-glucose  (cytosol)
   Genes: peg.1043

2. ATP:D-glucose 6-phosphotransferase, EC 2.7.1.1
   ATP + beta-D-Glucose <=> ADP + beta-D-Glucose 6-phosphate  (cytosol)
   Genes: peg.745

3. ATP:D-glucose 6-phosphotransferase, EC 2.7.1.1
   ATP + D-Glucose <=> ADP + D-glucose-6-phosphate  (cytosol)
   Genes: peg.745

Genes: peg.1043, peg.745

Subsystem: Sucrose Metabolism